One subsystem of SRR9205642.asm1 (Gibbons-Lab/2021_microbiome_course_data), a genome-scale metabolic model of an organism or community that the file does not name: 22 reactions and 19 genes.
The model file names no subsystems; reactions are grouped by the subsystem or pathway that their identifiers have in BiGG, VMH, KEGG or MetaCyc, so a group may be only a fragment of its pathway.

1. L 3 aminoisobutyrate transaminase
   L-Alanine + (S)-Methylmalonate semialdehyde <=> L-3-Amino-isobutanoate + Pyruvate  (cytosol)
   Genes: k141_49_190

2. 2-aceto-2-hydroxybutanoate synthase, EC 2.2.1.6
   2-Oxobutanoate + H+ + Pyruvate => (S)-2-Aceto-2-hydroxybutanoate + CO2  (cytosol)
   Genes: k141_40_150 or k141_44_42 or (k141_14_115 and k141_40_150) or (k141_14_115 and k141_44_42)
   Rhea 27654, 27655; KEGG R08648; MetaNetX MNXR95260

3. Ketol-acid reductoisomerase (2-Acetolactate), EC 1.1.1.86
   (S)-2-Aceto-2-hydroxybutanoate + H+ + NADPH <=> (R)-2,3-Dihydroxy-3-methylpentanoate + NADP+  (cytosol)
   Genes: k141_40_154
   Rhea 13493, 13494; MetaNetX MNXR100902

4. Dihydroxy-acid dehydratase (2,3-dihydroxy-3-methylpentanoate), EC 4.2.1.9
   (R)-2,3-Dihydroxy-3-methylpentanoate => (S)-3-Methyl-2-oxopentanoate + H2O  (cytosol)
   Genes: k141_40_149
   Rhea 27694, 27695; KEGG R05070; MetaNetX MNXR97359

5. Isoleucine transaminase, EC 2.6.1.42
   2-Oxoglutarate + L-Isoleucine <=> (S)-3-Methyl-2-oxopentanoate + L-Glutamate  (cytosol)
   Genes: k141_58_128
   Rhea 24801, 24802; KEGG R02199; MetaNetX MNXR96228

6. Leucine transaminase, EC 2.6.1.42, 2.6.1.6, 2.6.1.67
   2-Oxoglutarate + L-Leucine <=> 4-Methyl-2-oxopentanoate + L-Glutamate  (cytosol)
   Genes: k141_58_128
   Rhea 18321, 18322; KEGG R01090; MetaNetX MNXR96229

7. Valine transaminase, EC 2.6.1.42, 2.6.1.6
   2-Oxoglutarate + L-Valine <=> 3-Methyl-2-oxobutanoate + L-Glutamate  (cytosol)
   Genes: k141_44_464 or k141_58_128
   Rhea 24813, 24814; KEGG R01214; MetaNetX MNXR96230

8. 2-isopropylmalate synthase, EC 2.3.3.13
   3-Methyl-2-oxobutanoate + Acetyl-CoA + H2O => 3-Carboxy-3-hydroxy-4-methylpentanoate + CoA + H+  (cytosol)
   Genes: k141_44_92 or k141_44_96
   Rhea 21524, 21525; KEGG R01213; MetaNetX MNXR100879

9. 2-isopropylmalate hydratase, EC 4.2.1.33
   2-Isopropylmaleate + H2O <=> 3-Carboxy-3-hydroxy-4-methylpentanoate  (cytosol)
   Genes: k141_44_93 or k141_44_95 or (k141_44_93 and k141_44_95)
   Rhea 16293, 16294; KEGG R03968; MetaNetX MNXR100826

10. Acetolactate synthase, EC 2.2.1.6
   H+ + 2 Pyruvate => (S)-2-Acetolactate + CO2  (cytosol)
   Genes: k141_40_150 or k141_44_42 or (k141_14_115 and k141_40_150) or (k141_14_115 and k141_44_42)
   Rhea 25249, 25250; KEGG R00226; MetaNetX MNXR95271

11. Ketol-acid reductoisomerase (2,3-dihydroxy-3-methylbutanoate), EC 1.1.1.383, 1.1.1.86
   (R)-2,3-Dihydroxy-3-methylbutanoate + NADP+ <=> (S)-2-Acetolactate + H+ + NADPH  (cytosol)
   Genes: k141_40_154
   Rhea 22068, 22069; KEGG R04439; MetaNetX MNXR97523

12. 3-hydroxyisobutyryl-CoA hydrolase, EC 3.1.2.4
   (S)-3-Hydroxyisobutyryl-CoA + H2O => 3-Hydroxy-2-methylpropanoate + CoA + H+  (cytosol)
   MetaNetX MNXR137943

13. Acyl CoA dehydrogenase  isobutyryl CoA, EC 1.3.99.2
   2 Isobutyryl-CoA + O2 => 2 2-Methylprop-2-enoyl-CoA + 2 H2O  (cytosol)
   Genes: k141_44_28
   MetaNetX MNXR95362

14. Dihydroxy-acid dehydratase (2,3-dihydroxy-3-methylbutanoate), EC 4.2.1.9
   (R)-2,3-Dihydroxy-3-methylbutanoate => 3-Methyl-2-oxobutanoate + H2O  (cytosol)
   Genes: k141_40_149
   Rhea 24809, 24810; KEGG R04441; MetaNetX MNXR97358

15. IBHH
   2 methylbutyraldehyde + NADH <=> H+ + Isobutanol + NAD+  (cytosol)
   Genes: k141_17_21

16. 3-isopropylmalate dehydrogenase, EC 1.1.1.85
   3-Carboxy-2-hydroxy-4-methylpentanoate + NAD+ => 3-Carboxy-4-methyl-2-oxopentanoate + H+ + NADH  (cytosol)
   Genes: k141_40_158 or k141_44_91
   Rhea 10892, 10893; KEGG R04426; MetaNetX MNXR100878

17. 2-Oxo-4-methyl-3-carboxypentanoate decarboxylation, EC 1.1.1.85
   3-Carboxy-4-methyl-2-oxopentanoate + H+ => 4-Methyl-2-oxopentanoate + CO2  (cytosol)
   Genes: k141_40_158 or k141_44_91 (can also be spontaneous)
   Rhea 25078, 25079; KEGG R01652; MetaNetX MNXR102180

18. 3-isopropylmalate dehydratase, EC 4.2.1.33
   3-Carboxy-2-hydroxy-4-methylpentanoate <=> 2-Isopropylmaleate + H2O  (cytosol)
   Genes: k141_44_93 or k141_44_95 or (k141_44_93 and k141_44_95)
   Rhea 10676, 10677; KEGG R04001; MetaNetX MNXR100827

19. Isovaleryl CoA synthetase
   3-Methylbutanoic acid + ATP + CoA => AMP + Isovaleryl-CoA + Diphosphate  (cytosol)
   Genes: k141_54_50

20. Methylmalonate semialdehyde dehydrogenase, EC 1.2.1.27
   2-Methyl-3-oxopropanoate + CoA + NAD+ => CO2 + NADH + Propanoyl-CoA  (cytosol)
   KEGG R00922; MetaNetX MNXR101662

21. L-threonine deaminase, EC 4.3.1.19
   L-Threonine => 2-Oxobutanoate + Ammonium  (cytosol)
   Genes: k141_14_78 or k141_34_151 or k141_40_150
   Rhea 22108, 22109; KEGG R00996; MetaNetX MNXR104714

22. Isoleucine biosynthesi step i
   2-Oxobutanoate + Hydroxy ethyl Thiamin diphosphate => (S)-2-Aceto-2-hydroxybutanoate + Thiamine diphosphate  (cytosol)
   Genes: k141_40_150
   MetaNetX MNXR105294

Subsystem: Valine, leucine, and isoleucine metabolism